Bacterial secretion system - Bdellovibrio sp. ZAP7
KEGG pathway bdz03070
Organism: Bdellovibrio sp. ZAP7 (Prokaryotes > Bacteria > Bdellovibrionota > Bdellovibrio)
Projected from a reference pathway through KEGG orthologs, so not all of it need apply to this organism.
Class: Environmental Information Processing > Membrane transport

Gram-negative bacteria secrete a wide range of proteins whose functions include biogenesis of organelles, such as pilli and flagella, nutrient acquisition, virulence, and efflux of drugs and other toxins. Six distinct secretion systems have been shown to mediate protein export through the inner and outer membranes of Gram-negative bacteria. These pathways are highly conserved throughout the Gram-negative bacterial species. In Gram-positive bacteria, secreted proteins are commonly translocated across the single membrane by the Sec pathway or the two-arginine (Tat) pathway.

Genes:
DOM22_06925: TolC family protein [K12340]
DOM22_05555: hypothetical protein [K12340]
DOM22_05420: TolC family protein [K12340]
DOM22_17110: TolC family protein [K12340]
gspD (DOM22_08410): type II secretion system protein GspD [K02453]
DOM22_08415: general secretion pathway protein GspC [K02452]
gspF (DOM22_08400): type II secretion system protein GspF [K02455]
gspG (DOM22_08395): type II secretion system protein GspG [K02456]
DOM22_08390: type II secretion system protein [K02457]
DOM22_08385: general secretion pathway protein GspI [K02458]
DOM22_08375: general secretion pathway protein GspK [K02460]
DOM22_08370: pilus assembly protein PilM [K02461]
gspE (DOM22_08405): type II secretion system protein GspE [K02454; EC 7.4.2.8]
secD (DOM22_08990): protein translocase subunit SecD [K03072]
secF (DOM22_08995): protein translocase subunit SecF [K03074]
secE (DOM22_03910): preprotein translocase subunit SecE [K03073]
secG (DOM22_15115): preprotein translocase subunit SecG [K03075]
DOM22_04070: preprotein translocase subunit SecY [K03076]
yajC (DOM22_08985): preprotein translocase subunit YajC [K03210]
DOM22_20020: membrane protein insertase [K03217]
DOM22_01300: preprotein translocase subunit SecA [K03070; EC 7.4.2.8]
DOM22_14495: signal recognition particle-docking protein FtsY [K03110]
DOM22_09820: signal recognition particle protein [K03106; EC 3.6.5.4]
DOM22_11945: twin-arginine translocase TatA/TatE family subunit [K03116]
DOM22_19785: preprotein translocase [K03117]
tatC (DOM22_19780): twin-arginine translocase subunit TatC [K03118]
DOM22_11940: twin-arginine translocase TatA/TatE family subunit [K03425]
DOM22_05660: hypothetical protein [K03197]
